1236608.7 (emmamglass/Bacterial_Pathogens_GENRE_Database): Lipopolysaccharide biosynthesis
Organism: Moraxella catarrhalis BBH18
13 reactions and 14 genes.
The model file names no subsystems; reactions are grouped by the subsystem or pathway that their identifiers have in BiGG, VMH, KEGG or MetaCyc, so a group may be only a fragment of its pathway.
Gene identifiers with a prefix, such as mct:MCR_1318, appear to be sequence matches in KEGG and can belong to other species.

1. 2-Dehydro-3-deoxy-D-octonate-8-phosphate, EC 2.5.1.55, 4.1.2.16
   Phosphoenolpyruvate + D-Arabinose5-phosphate + H2O -> 3-Deoxy-D-manno-octulosonate8-phosphate + Phosphate  (cytosol)
   Genes: mct:MCR_1318

2. 3-Deoxy-Manno-Octulosonate-8-Phosphatase, EC 3.1.3.45
   H2O + 3-Deoxy-D-manno-octulosonate8-phosphate -> Phosphate + KDO  (cytosol)
   Genes: mct:MCR_0911

3. CTP:3-deoxy-D-manno-octulosonate cytidylyltransferase, EC 2.7.7.38
   KDO + CTP -> CMP-KDO + PPi + H+  (cytosol)
   Genes: mct:MCR_0819 or lyj:FKV23_08795

4. Cmp-3-Deoxy-D-Manno-Oct-2-Ulosonate:(Kdo)-Lipid Iva 3-Deoxy-D-Manno-Oct-2-Ulosonate Transferase, EC 2.4.99.13
   CMP-KDO + KDO-lipid IV(A) <-> kdo2-lipid iva + CMP + H+  (cytosol)
   Genes: mct:MCR_1375

5. LAUROYLACYLTRAN-RXN, EC 2.3.1.-, 2.3.1.241
   kdo2-lipid iva + Dodecanoyl-ACP <-> Lauroyl-KDO2-lipid IV(A) + ACP  (cytosol)
   Genes: mct:MCR_0855 or mct:MCR_1188

6. Endotoxin Synthesis (myristoyl transferase), EC 2.3.1.-
   kdo2-lipid a + ACP <-> Lauroyl-KDO2-lipid IV(A) + Myristoyl-ACP  (cytosol)
   Genes: btrh:F543_17070

7. (3R)-3-Hydroxymyristoyl-[Acyl-Carrier Protein]:Udp-3-O-[(3R)-3-Hydroxymyristoyl]-Alpha-D-Glucosamine N-Acetyltransferase, EC 2.3.1.191
   UDP-2,3-bis(3-hydroxytetradecanoyl)glucosamine + ACP <-> UDP-3-O-(beta-hydroxymyristoyl)-D-glucosamine + HMA  (cytosol)
   Genes: mct:MCR_0547

8. LpxC deacetylase, EC 3.5.1.108
   H2O + UDP-3-O-(beta-hydroxymyristoyl)-N-acetylglucosamine <-> Acetate + UDP-3-O-(beta-hydroxymyristoyl)-D-glucosamine  (cytosol)
   Genes: mct:MCR_0431

9. (R)-3-Hydroxytetradecanoly-[Acyl-Carrier-Protein]:Udp-N-Acetyl-Glucosamine 3-O-(3-Hydroxytetradecanoyl)Transferase, EC 2.3.1.129
   UDP-N-acetylglucosamine + H+ + HMA <-> UDP-3-O-(beta-hydroxymyristoyl)-N-acetylglucosamine + ACP  (cytosol)
   Genes: mct:MCR_0549

10. Cmp-3-Deoxy-D-Manno-Oct-2-Ulosonate:Lipid Iva 3-Deoxy-D-Manno-Oct-2-Ulosonate Transferase, EC 2.4.99.12
   CMP-KDO + Lipid IV(A) <-> KDO-lipid IV(A) + CMP + H+  (cytosol)
   Genes: mct:MCR_1375

11. Udp-2,3-Diacylglucosamine Pyrophosphatase, EC 3.6.1.54
   UDP-2,3-bis(3-hydroxytetradecanoyl)glucosamine + H2O -> Lipid X + 2 H+ + UMP  (cytosol)
   Genes: mct:MCR_0658

12. Udp-2,3-Bis(3-Hydroxytetradecanoyl)Glucosamine:2,3-Bis-(3-Hydroxytetradecanoyl)-Alpha-D-Glucosaminyl-1-Phosphate 2,3-Bis(3-Hydroxytetradecanoyl)-Glucosaminyltransferase, EC 2.4.1.182
   UDP-2,3-bis(3-hydroxytetradecanoyl)glucosamine + Lipid X <-> Lipid A disaccharide + UDP  (cytosol)
   Genes: mct:MCR_1164

13. Lipid-A 4'-Kinase, EC 2.7.1.130
   Lipid A disaccharide + ATP <-> Lipid IV(A) + ADP + H+  (cytosol)
   Genes: mct:MCR_0818

Genes: mct:MCR_1318, btrh:F543_17070, mct:MCR_0855, mct:MCR_1188, mct:MCR_0658, mct:MCR_0547, mct:MCR_0549, mct:MCR_0818, mct:MCR_1375, mct:MCR_0819, lyj:FKV23_08795, mct:MCR_0911, mct:MCR_0431, mct:MCR_1164